A KEGG organism pathway
Organism: Curtobacterium sp. SGAir0471 (Prokaryotes > Bacteria > Actinomycetota > Curtobacterium)
Projected from a reference pathway through KEGG orthologs, so not all of it need apply to this organism.

Reaction sequence 1 (genes listed for only part of it)
1) Acetyl-CoA <=> Malonyl-CoA. ATP + Acetyl-CoA + HCO3- <=> ADP + Orthophosphate + Malonyl-CoA (R00742, EC 6.4.1.2). Catalysed by acetyl-CoA/propionyl-CoA/long-chain acyl-CoA carboxylase, biotin carboxylase, biotin carboxyl carrier protein: C1N91_10615.
2) Malonyl-CoA => Malonyl-[acyl-carrier protein]. Malonyl-CoA + Acyl-carrier protein <=> CoA + Malonyl-[acyl-carrier protein] (R01626, EC 2.3.1.39). Catalysed by [acyl-carrier-protein] S-malonyltransferase: C1N91_06710.
3) From the substrate of step 1: Acetyl-CoA => Acetyl-[acyl-carrier protein]. Reaction R01624. No gene is listed for this step.
4) Acetyl-[acyl-carrier protein] + Malonyl-[acyl-carrier protein] => Acetoacetyl-[acp]. Acetyl-[acyl-carrier protein] + Malonyl-[acyl-carrier protein] <=> Acetoacetyl-[acp] + CO2 + Acyl-carrier protein (R04355, EC 2.3.1.179). Catalysed by 3-oxoacyl-[acyl-carrier-protein] synthase II: C1N91_06695.
Alternative to steps 3-4: Acetyl-CoA + Malonyl-[acyl-carrier protein] => Acetoacetyl-[acp]. Acetyl-CoA + Malonyl-[acyl-carrier protein] <=> Acetoacetyl-[acp] + CoA + CO2 (R10707, EC 2.3.1.180). Catalysed by 3-oxoacyl-[acyl-carrier-protein] synthase III: C1N91_06705, C1N91_07245, C1N91_13545.

Further reactions
Acetoacetyl-[acp] <=> (3R)-3-Hydroxybutanoyl-[acyl-carrier protein]. (3R)-3-Hydroxybutanoyl-[acyl-carrier protein] + NADP+ <=> Acetoacetyl-[acp] + NADPH + H+ (R04533, EC 1.1.1.100). Catalysed by 3-oxoacyl-[acyl-carrier protein] reductase: C1N91_02645, C1N91_05710.
Butyryl-[acp] + Malonyl-[acyl-carrier protein] => 3-Oxohexanoyl-[acp]. Butyryl-[acp] + Malonyl-[acyl-carrier protein] <=> 3-Oxohexanoyl-[acp] + CO2 + Acyl-carrier protein (R04952, EC 2.3.1.179). Catalysed by 3-oxoacyl-[acyl-carrier-protein] synthase II: C1N91_06695.
3-Oxohexanoyl-[acp] <=> (3R)-3-Hydroxyhexanoyl-[acyl-carrier protein]. (3R)-3-Hydroxyhexanoyl-[acyl-carrier protein] + NADP+ <=> 3-Oxohexanoyl-[acp] + NADPH + H+ (R04953, EC 1.1.1.100). Catalysed by 3-oxoacyl-[acyl-carrier protein] reductase: C1N91_02645, C1N91_05710.
Hexanoyl-[acp] + Malonyl-[acyl-carrier protein] => 3-Oxooctanoyl-[acp]. Hexanoyl-[acp] + Malonyl-[acyl-carrier protein] <=> 3-Oxooctanoyl-[acp] + CO2 + Acyl-carrier protein (R04957, EC 2.3.1.179). Catalysed by 3-oxoacyl-[acyl-carrier-protein] synthase II: C1N91_06695.
3-Oxooctanoyl-[acp] <=> (3R)-3-Hydroxyoctanoyl-[acyl-carrier protein]. (3R)-3-Hydroxyoctanoyl-[acyl-carrier protein] + NADP+ <=> 3-Oxooctanoyl-[acp] + NADPH + H+ (R04536, EC 1.1.1.100). Catalysed by 3-oxoacyl-[acyl-carrier protein] reductase: C1N91_02645, C1N91_05710.
Octanoyl-[acp] + Malonyl-[acyl-carrier protein] => 3-Oxodecanoyl-[acp]. Octanoyl-[acp] + Malonyl-[acyl-carrier protein] <=> 3-Oxodecanoyl-[acp] + CO2 + Acyl-carrier protein (R04960, EC 2.3.1.179). Catalysed by 3-oxoacyl-[acyl-carrier-protein] synthase II: C1N91_06695.
3-Oxodecanoyl-[acp] <=> (3R)-3-Hydroxydecanoyl-[acyl-carrier protein]. (3R)-3-Hydroxydecanoyl-[acyl-carrier protein] + NADP+ <=> 3-Oxodecanoyl-[acp] + NADPH (R04534, EC 1.1.1.100). Catalysed by 3-oxoacyl-[acyl-carrier protein] reductase: C1N91_02645, C1N91_05710.
Decanoyl-[acp] + Malonyl-[acyl-carrier protein] => 3-Oxododecanoyl-[acp]. Decanoyl-[acp] + Malonyl-[acyl-carrier protein] <=> 3-Oxododecanoyl-[acp] + CO2 + Acyl-carrier protein (R04963, EC 2.3.1.179). Catalysed by 3-oxoacyl-[acyl-carrier-protein] synthase II: C1N91_06695.
3-Oxododecanoyl-[acp] <=> (3R)-3-Hydroxydodecanoyl-[acyl-carrier protein]. (3R)-3-Hydroxydodecanoyl-[acyl-carrier protein] + NADP+ <=> 3-Oxododecanoyl-[acp] + NADPH + H+ (R04964, EC 1.1.1.100). Catalysed by 3-oxoacyl-[acyl-carrier protein] reductase: C1N91_02645, C1N91_05710.
Dodecanoyl-[acyl-carrier protein] + Malonyl-[acyl-carrier protein] => 3-Oxotetradecanoyl-[acp]. Dodecanoyl-[acyl-carrier protein] + Malonyl-[acyl-carrier protein] <=> 3-Oxotetradecanoyl-[acp] + CO2 + Acyl-carrier protein (R04726, EC 2.3.1.179). Catalysed by 3-oxoacyl-[acyl-carrier-protein] synthase II: C1N91_06695.
3-Oxotetradecanoyl-[acp] <=> (3R)-3-Hydroxytetradecanoyl-[acyl-carrier protein]. (3R)-3-Hydroxytetradecanoyl-[acyl-carrier protein] + NADP+ <=> 3-Oxotetradecanoyl-[acp] + NADPH + H+ (R04566, EC 1.1.1.100). Catalysed by 3-oxoacyl-[acyl-carrier protein] reductase: C1N91_02645, C1N91_05710.
Tetradecanoyl-[acp] + Malonyl-[acyl-carrier protein] => 3-Oxohexadecanoyl-[acp]. Tetradecanoyl-[acp] + Malonyl-[acyl-carrier protein] <=> 3-Oxohexadecanoyl-[acp] + CO2 + Acyl-carrier protein (R04968, EC 2.3.1.179). Catalysed by 3-oxoacyl-[acyl-carrier-protein] synthase II: C1N91_06695.
3-Oxohexadecanoyl-[acp] <=> (3R)-3-Hydroxypalmitoyl-[acyl-carrier protein]. (3R)-3-Hydroxypalmitoyl-[acyl-carrier protein] + NADP+ <=> 3-Oxohexadecanoyl-[acp] + NADPH + H+ (R04543, EC 1.1.1.100). Catalysed by 3-oxoacyl-[acyl-carrier protein] reductase: C1N91_02645, C1N91_05710.
Hexadecanoic acid => Palmitoyl-CoA. ATP + Hexadecanoic acid + CoA <=> AMP + Palmitoyl-CoA + Diphosphate (R01280, EC 6.2.1.3). Catalysed by long-chain-fatty-acid---CoA ligase: C1N91_04420, C1N91_06170, C1N91_06785.
Acyl-[acyl-carrier protein] + Malonyl-[acyl-carrier protein] => 3-Oxoacyl-[acyl-carrier protein]. Acyl-[acyl-carrier protein] + Malonyl-[acyl-carrier protein] <=> 3-Oxoacyl-[acyl-carrier protein] + CO2 + Acyl-carrier protein (R02768, EC 2.3.1.179). Catalysed by 3-oxoacyl-[acyl-carrier-protein] synthase II: C1N91_06695.
3-Oxoacyl-[acyl-carrier protein] <=> (3R)-3-Hydroxyacyl-[acyl-carrier protein]. (3R)-3-Hydroxyacyl-[acyl-carrier protein] + NADP+ <=> 3-Oxoacyl-[acyl-carrier protein] + NADPH + H+ (R02767, EC 1.1.1.100). Catalysed by 3-oxoacyl-[acyl-carrier protein] reductase: C1N91_02645, C1N91_05710.
Hexadecanoyl-[acp] + Malonyl-[acyl-carrier protein] => 3-Oxostearoyl-[acp]. Hexadecanoyl-[acp] + Malonyl-[acyl-carrier protein] <=> 3-Oxostearoyl-[acp] + Acyl-carrier protein + CO2 (R07762, EC 2.3.1.179). Catalysed by 3-oxoacyl-[acyl-carrier-protein] synthase II: C1N91_06695.
3-Oxostearoyl-[acp] <=> (3R)-3-Hydroxyoctadecanoyl-[acyl-carrier protein]. 3-Oxostearoyl-[acp] + NADPH + H+ <=> (3R)-3-Hydroxyoctadecanoyl-[acyl-carrier protein] + NADP+ (R07763, EC 1.1.1.100). Catalysed by 3-oxoacyl-[acyl-carrier protein] reductase: C1N91_02645, C1N91_05710.
Long-chain fatty acid => Long-chain acyl-CoA. ATP + Long-chain fatty acid + CoA <=> AMP + Diphosphate + Long-chain acyl-CoA (R00390, EC 6.2.1.3). Catalysed by long-chain-fatty-acid---CoA ligase: C1N91_04420, C1N91_06170, C1N91_06785.

Other genes on the map
C1N91_06700: acyl carrier protein [K02078]

This pathway is Fatty acid biosynthesis - Curtobacterium sp. SGAir0471.
KEGG pathway cug00061
Class: Metabolism > Lipid metabolism

Modules complete in this genome
beta-Oxidation, acyl-CoA synthesis (M00086)
